# Two-component system - Gemella sp. ND 6198
KEGG pathway geq02020
Organism: Gemella sp. ND 6198 (Prokaryotes > Bacteria > Bacilli > Gemella)
The steps and any description are KEGG's general ones. This genome's genes are matched to them by orthology.
Only part of this genome's gene assignments is listed here.
Class: Environmental Information Processing > Signal transduction

Two-component signal transduction systems enable bacteria to sense, respond, and adapt to changes in their environment or in their intracellular state. Each two-component system consists of a sensor protein-histidine kinase (HK) and a response regulator (RR). In the prototypical two-component pathway, the sensor HK phosphorylates its own conserved His residue in response to a signal(s) in the environment. Subsequently, the phosphoryl group of HK is transferred onto a specific Asp residue on the RR. The activated RR can then effect changes in cellular physiology, often by regulating gene expression. Two-component pathways thus often enable cells to sense and respond to stimuli by inducing changes in transcription.

Genes:
cydB (CG018_06465): cytochrome bd ubiquinol oxidase subunit II [K00426; EC 7.1.1.7]
CG018_01930: acetyl-CoA C-acetyltransferase [K00626; EC 2.3.1.9]
glnA (CG018_07970): glutamine synthetase [K01915; EC 6.3.1.2]
CG018_00990: D-alanine--poly(phosphoribitol) ligase [K03367; EC 6.1.1.13]
dltB (CG018_00985): membrane protein involved in D-alanine export [K03739]
dltD (CG018_00975): D-alanine transfer protein [K03740]
CG018_02370: PAS domain-containing sensor histidine kinase [K07652; EC 2.7.13.3]
CG018_00870: DNA-binding response regulator [K07693]
CG018_01405: sensor histidine kinase [K10681; EC 2.7.13.3]
dltC (CG018_00980): D-alanine--poly(phosphoribitol) ligase subunit 2 [K14188; EC 6.1.1.13]
